Pathway: Pyrimidine metabolism - Selenomonas sp. oral taxon 136
KEGG pathway selo00240
Organism: Selenomonas sp. oral taxon 136 (Prokaryotes > Bacteria > other Bacillota > Selenomonas)
Genes are placed on KEGG's reference pathway by orthology. The organism may not use every step.
Class: Metabolism > Nucleotide metabolism

[Pyrimidine ribonucleotide biosynthesis, UMP => UDP/UTP,CDP/CTP (module M00052, complete in this genome)]
1. UMP <=> UDP. ATP + UMP <=> ADP + UDP (R00158, EC 2.7.4.22). Catalysed by uridylate kinase: pyrH (AXE86_11560).
2. UDP <=> UTP. ATP + UDP <=> ADP + UTP (R00156, EC 2.7.4.6). Catalysed by nucleoside-diphosphate kinase: AXE86_03205.
3. UTP => CTP. ATP + UTP + Ammonia <=> ADP + Orthophosphate + CTP (R00571, EC 6.3.4.2). Catalysed by CTP synthase: AXE86_01720. Alternatively: ATP + UTP + L-Glutamine + H2O <=> ADP + Orthophosphate + CTP + L-Glutamate (R00573, EC 6.3.4.2). Catalysed by CTP synthase: AXE86_01720.
4. CTP <=> CDP. ATP + CDP <=> ADP + CTP (R00570, EC 2.7.4.6). Catalysed by nucleoside-diphosphate kinase: AXE86_03205.

[De novo pyrimidine biosynthesis, glutamine (+ PRPP) => UMP (module M00051, partly present)]
1. L-Glutamine => Carbamoyl phosphate. 2 ATP + L-Glutamine + HCO3- + H2O <=> 2 ADP + Orthophosphate + L-Glutamate + Carbamoyl phosphate (R00575, EC 6.3.5.5). Catalysed by carbamoyl-phosphate synthase large subunit: AXE86_00635; carbamoyl-phosphate synthase small subunit: AXE86_00640.
2. Carbamoyl phosphate => N-Carbamoyl-L-aspartate. Carbamoyl phosphate + L-Aspartate <=> Orthophosphate + N-Carbamoyl-L-aspartate (R01397, EC 2.1.3.2). Catalysed by aspartate carbamoyltransferase catalytic subunit: AXE86_00650.
3. N-Carbamoyl-L-aspartate <=> (S)-Dihydroorotate. (S)-Dihydroorotate + H2O <=> N-Carbamoyl-L-aspartate (R01993, EC 3.5.2.3). Catalysed by dihydroorotase: AXE86_00645.
4. (S)-Dihydroorotate <=> Orotate. (S)-Dihydroorotate + NAD+ <=> Orotate + H+ + NADH (R01869, EC 1.3.1.14). Catalysed by dihydroorotate dehydrogenase electron transfer subunit: AXE86_00630; dihydroorotate dehydrogenase (NAD+) catalytic subunit: AXE86_00625.
5. Orotate + 5-Phospho-alpha-D-ribose 1-diphosphate <=> Orotidine 5'-phosphate. Orotidine 5'-phosphate + Diphosphate <=> Orotate + 5-Phospho-alpha-D-ribose 1-diphosphate (R01870, EC 2.4.2.10). Catalysed by orotate phosphoribosyltransferase: AXE86_10420.
6. Orotidine 5'-phosphate => UMP. Orotidine 5'-phosphate <=> UMP + CO2 (R00965, EC 4.1.1.23). Catalysed by orotidine-5'-phosphate decarboxylase: AXE86_10415.

[Pyrimidine deoxyribonucleotide biosynthesis, UDP => dTTP (module M00938, partly present)]
1. UDP => dUDP. Reaction R02018. No gene is listed for this step.
2. dUDP <=> dUTP. ATP + dUDP <=> ADP + dUTP (R02331, EC 2.7.4.6). Catalysed by nucleoside-diphosphate kinase: AXE86_03205.
3. dUTP => dUMP. dUTP + H2O <=> dUMP + Diphosphate (R02100, EC 3.6.1.23). Catalysed by dUTP diphosphatase: AXE86_02320.
4. dUMP => dTMP. 5,10-Methylenetetrahydrofolate + dUMP + NADPH + H+ <=> Tetrahydrofolate + dTMP + NADP+ (R06613, EC 2.1.1.148). Catalysed by thymidylate synthase (FAD): AXE86_10540.
5. dTMP => dTDP. ATP + dTMP <=> ADP + dTDP (R02094, EC 2.7.4.9). Catalysed by dTMP kinase: AXE86_08810.
6. dTDP <=> dTTP. ATP + dTDP <=> ADP + dTTP (R02093, EC 2.7.4.6). Catalysed by nucleoside-diphosphate kinase: AXE86_03205.

[Further reactions]
* Uracil => UMP. UMP + Diphosphate <=> Uracil + 5-Phospho-alpha-D-ribose 1-diphosphate (R00966, EC 2.4.2.9). Catalysed by uracil phosphoribosyltransferase: AXE86_02105; pyrimidine operon attenuation protein / uracil phosphoribosyltransferase: AXE86_02250.
* UMP => Uridine. UMP + H2O <=> Uridine + Orthophosphate (R00963, EC 3.1.3.5). Catalysed by 5'/3'-nucleotidase: AXE86_00120.
* Uridine => UMP. ATP + Uridine <=> ADP + UMP (R00964, EC 2.7.1.48). Catalysed by uridine kinase: AXE86_11205.
* Uridine => UMP. UTP + Uridine <=> UDP + UMP (R00967). Catalysed by uridine kinase: AXE86_11205.
* Uridine => UMP. GTP + Uridine <=> GDP + UMP (R00968, EC 2.7.1.48). Catalysed by uridine kinase: AXE86_11205.
* Uridine => UMP. ITP + Uridine <=> IDP + UMP (R00970). Catalysed by uridine kinase: AXE86_11205.
* Uridine <=> Uracil. Uridine + Orthophosphate <=> Uracil + alpha-D-Ribose 1-phosphate (R01876, EC 2.4.2.2). Catalysed by pyrimidine-nucleoside phosphorylase: AXE86_09125.
* Uridine => UMP. dGTP + Uridine <=> dGDP + UMP (R01880). Catalysed by uridine kinase: AXE86_11205.
* Uridine => UMP. dTTP + Uridine <=> dTDP + UMP (R02097). Catalysed by uridine kinase: AXE86_11205.
* Uridine => UMP. dCTP + Uridine <=> dCDP + UMP (R02327). Catalysed by uridine kinase: AXE86_11205.
* Uridine => UMP. dUTP + Uridine <=> dUDP + UMP (R02332). Catalysed by uridine kinase: AXE86_11205.
* dUMP => dUDP. ATP + dUMP <=> ADP + dUDP (R02098, EC 2.7.4.9). Catalysed by dTMP kinase: AXE86_08810.
* dUMP => Deoxyuridine. dUMP + H2O <=> Deoxyuridine + Orthophosphate (R02102, EC 3.1.3.5). Catalysed by 5'/3'-nucleotidase: AXE86_00120.
* Deoxyuridine <=> Uracil. Deoxyuridine + Orthophosphate <=> Uracil + 2-Deoxy-D-ribose 1-phosphate (R02484, EC 2.4.2.2). Catalysed by pyrimidine-nucleoside phosphorylase: AXE86_09125.
* dTMP => Thymidine. dTMP + H2O <=> Thymidine + Orthophosphate (R01569, EC 3.1.3.5). Catalysed by 5'/3'-nucleotidase: AXE86_00120.
* Thymidine <=> Thymine + 2-Deoxy-D-ribose 1-phosphate. Thymidine + Orthophosphate <=> Thymine + 2-Deoxy-D-ribose 1-phosphate (R01570, EC 2.4.2.2). Catalysed by pyrimidine-nucleoside phosphorylase: AXE86_09125.
* dTTP => dTMP. dTTP + H2O <=> dTMP + Diphosphate (R11323, EC 3.6.1.-). Catalysed by nucleoside triphosphate pyrophosphatase: AXE86_04525.
* UTP => UMP. UTP + H2O <=> UMP + Diphosphate (R00662, EC 3.6.1.-). Catalysed by nucleoside triphosphate pyrophosphatase: AXE86_04525.
* UTP => dUTP. UTP + Formate <=> dUTP + CO2 + H2O (R11635, EC 1.1.98.6). Catalysed by ribonucleoside-triphosphate reductase (formate): AXE86_05235.
* CTP => CMP. CTP + H2O <=> CMP + Diphosphate (R00515, EC 3.6.1.-). Catalysed by nucleoside triphosphate pyrophosphatase: AXE86_04525.
* Cytosine <=> Cytidine. Cytidine + Orthophosphate <=> Cytosine + alpha-D-Ribose 1-phosphate (R02296, EC 2.4.2.2). Catalysed by pyrimidine-nucleoside phosphorylase: AXE86_09125.
* Cytidine => CMP. ATP + Cytidine <=> ADP + CMP (R00513, EC 2.7.1.48). Catalysed by uridine kinase: AXE86_11205.
* CMP => Cytidine. CMP + H2O <=> Cytidine + Orthophosphate (R00511, EC 3.1.3.5). Catalysed by 5'/3'-nucleotidase: AXE86_00120.
* Cytidine => CMP. UTP + Cytidine <=> UDP + CMP (R00516). Catalysed by uridine kinase: AXE86_11205.
* CMP <=> CDP. ATP + CMP <=> ADP + CDP (R00512, EC 2.7.4.25). Catalysed by CMP/dCMP kinase: AXE86_10955.
* dCDP <=> dCTP. ATP + dCDP <=> ADP + dCTP (R02326, EC 2.7.4.6). Catalysed by nucleoside-diphosphate kinase: AXE86_03205.
* dCMP => dUMP. dCMP + H2O <=> dUMP + Ammonia (R01663, EC 3.5.4.12). Catalysed by dCMP deaminase: AXE86_05540.
* dCMP => Deoxycytidine. dCMP + H2O <=> Deoxycytidine + Orthophosphate (R01664, EC 3.1.3.5). Catalysed by 5'/3'-nucleotidase: AXE86_00120.
* dCMP <=> dCDP. ATP + dCMP <=> ADP + dCDP (R01665, EC 2.7.4.25). Catalysed by CMP/dCMP kinase: AXE86_10955.
* 2'-Deoxy-5-hydroxymethylcytidine-5'-diphosphate => 2'-Deoxy-5-hydroxymethylcytidine-5'-triphosphate. 2'-Deoxy-5-hydroxymethylcytidine-5'-diphosphate + ATP <=> 2'-Deoxy-5-hydroxymethylcytidine-5'-triphosphate + ADP (R00139, EC 2.7.4.6). Catalysed by nucleoside-diphosphate kinase: AXE86_03205.
* Deoxycytidine => Deoxyuridine. Deoxycytidine + H2O <=> Deoxyuridine + Ammonia (R02485, EC 3.5.4.5). Catalysed by cytidine deaminase: AXE86_07625.
* Cytidine => CMP. GTP + Cytidine <=> GDP + CMP (R00517, EC 2.7.1.48). Catalysed by uridine kinase: AXE86_11205.
* Cytidine => CMP. dATP + Cytidine <=> dADP + CMP (R01548). Catalysed by uridine kinase: AXE86_11205.
* Cytidine => Uridine. Cytidine + H2O <=> Uridine + Ammonia (R01878, EC 3.5.4.5). Catalysed by cytidine deaminase: AXE86_07625.
* Cytidine => CMP. dGTP + Cytidine <=> dGDP + CMP (R02091). Catalysed by uridine kinase: AXE86_11205.
* Cytidine => CMP. dCTP + Cytidine <=> dCDP + CMP (R02371). Catalysed by uridine kinase: AXE86_11205.
* Cytidine => CMP. dUTP + Cytidine <=> dUDP + CMP (R02372). Catalysed by uridine kinase: AXE86_11205.
* CTP => dCTP. CTP + Formate <=> dCTP + CO2 + H2O (R11636, EC 1.1.98.6). Catalysed by ribonucleoside-triphosphate reductase (formate): AXE86_05235.
* 2',3'-Cyclic UMP => 3'-UMP. 2',3'-Cyclic UMP + H2O <=> 3'-UMP (R03538, EC 3.1.4.16). Catalysed by 2',3'-cyclic-nucleotide 2'-phosphodiesterase: AXE86_08415.
* 3'-UMP => Uridine. 3'-UMP + H2O <=> Uridine + Orthophosphate (R01877, EC 3.1.3.6). Catalysed by 5'/3'-nucleotidase: AXE86_00120.
* 2',3'-Cyclic CMP => 3'-CMP. 2',3'-Cyclic CMP + H2O <=> 3'-CMP (R03929, EC 3.1.4.16). Catalysed by 2',3'-cyclic-nucleotide 2'-phosphodiesterase: AXE86_08415.
* 3'-CMP => Cytidine. 3'-CMP + H2O <=> Cytidine + Orthophosphate (R02370, EC 3.1.3.6). Catalysed by 5'/3'-nucleotidase: AXE86_00120.

[Modules complete in this genome]
* Pyrimidine ribonucleotide biosynthesis, UMP => UDP/UTP,CDP/CTP (M00052)
